sucrose degradation I (sucrose phosphotransferase) in an organism or community that the file does not name
Subsystem of filtered-Reactions.tbl (DriesClose/Validation-PaRMMoSaHN), a genome-scale metabolic model of an organism or community that the file does not name. It holds 3 reactions and 2 genes.

- ATP + D-Fructose => H+ + ADP + D-fructose-6-phosphate in the cytosol. ATP:D-fructose 6-phosphotransferase (EC 2.7.1.4), encoded by EGBHEG_06255 or EGBHEG_12540.
- ATP + D-Fructose => H+ + ADP + 6-O-phosphonato-beta-D-fructofuranose in the cytosol. ATP:D-fructose 6-phosphotransferase (EC 2.7.1.4), encoded by EGBHEG_06255 or EGBHEG_12540.
- ATP + FRUCTOSE => H+ + ADP + 6-O-phosphonato-beta-D-fructofuranose in the cytosol. ATP:D-fructose 6-phosphotransferase (EC 2.7.1.4), encoded by EGBHEG_06255 or EGBHEG_12540.